Lysine metabolism in Lactobacillus plantarum subsp plantarum ATCC 14917
Subsystem of AGORA2 Lactobacillus plantarum subsp plantarum ATCC 14917, a genome-scale metabolic model of Lactobacillus plantarum subsp plantarum ATCC 14917, version 2.01. It holds 9 reactions and 12 genes.
Reactions are grouped by the subsystem they have in other AGORA2 strains.

reaction | equation | compartment | EC | gene rule | PMID
4HTHDS: 4-hydroxy-tetrahydrodipicolinate synthase | L-Aspartate 4-semialdehyde + Pyruvate ⇌ 4-hydroxy-tetrahydrodipicolinate + H2O + H+ | cytoplasm | - | 525338.3.2002.peg or 525338.3.832.peg | -
4HTHDR: 4-hydroxy-tetrahydrodipicolinate reductase | 4-hydroxy-tetrahydrodipicolinate + H+ + NADH ⇌ H2O + NAD+ + 2,3,4,5-Tetrahydrodipicolinate | cytoplasm | - | 525338.3.2212.peg | -
26DAPLLATi: L,L-diaminopimelate aminotransferase (irreversible) | L-glutamate + H2O + H+ + 2,3,4,5-Tetrahydrodipicolinate → LL-2,6-Diaminoheptanedioate + 2-Oxoglutarate | cytoplasm | - | 525338.3.1216.peg | -
DAPE: diaminopimelate epimerase | LL-2,6-Diaminoheptanedioate ⇌ meso-2,6-Diaminoheptanedioate | cytoplasm | 5.1.1.7 | 525338.3.peg.1845 | -
DAPDC: diaminopimelate decarboxylase | meso-2,6-Diaminoheptanedioate + H+ → CO2 + L-lysine | cytoplasm | 4.1.1.20 | 525338.3.1550_21.peg | -
ACEDIPIT: Acetyl-L,L-diaminopimelate aminotransferase | 2-Oxoglutarate + N6-Acetyl-LL-2,6-diaminoheptanedioate ⇌ N Acetyl L 2 amino 6 oxopimelate + L-glutamate | cytoplasm | 2.6.1.- | 525338.3.1217.peg or 525338.3.3001.peg | -
DAPDAi: N-acetyl-L,L-diaminopimelate deacetylase irreversible | H2O + N6-Acetyl-LL-2,6-diaminoheptanedioate → LL-2,6-Diaminoheptanedioate + Acetate | cytoplasm | - | 525338.3.1845_17.peg | -
DHDPS: dihydrodipicolinate synthase | L-Aspartate 4-semialdehyde + Pyruvate → 2,3-Dihydrodipicolinate + 2 H2O + H+ | cytoplasm | 4.3.3.7 | 525338.3.peg.2002 or 525338.3.peg.832 | -
DHDPRy: dihydrodipicolinate reductase (NADPH) | 2,3-Dihydrodipicolinate + H+ + NADPH → NADP+ + 2,3,4,5-Tetrahydrodipicolinate | cytoplasm | 1.3.1.26 | 525338.3.peg.2212 | -

Genes: 525338.3.1216.peg, 525338.3.2212.peg, 525338.3.2002.peg, 525338.3.832.peg, 525338.3.1217.peg, 525338.3.3001.peg, 525338.3.1845_17.peg, 525338.3.1550_21.peg, 525338.3.peg.1845, 525338.3.peg.2212, 525338.3.peg.2002, 525338.3.peg.832